Reactions with no subsystem in Chlamydia muridarum str. Nigg
Subsystem of KBase model GCF_000006685.1, a genome-scale metabolic model of Chlamydia muridarum str. Nigg. It holds 181 reactions and 119 genes.

1. FACOAL160(ISO), EC 6.2.1.3
   ATP + CoA + fa6 -> PPi + AMP + fa6coa  (cytosol)
   Genes: TC_RS00825

2. isohexadecanoyl-1-acylglycerol-3-phosphate O-acyltransferase, EC 2.3.1.51
   fa6coa + 1-isohexadecanoyl-sn-glycerol 3-phosphate -> CoA + H+ + 1,2-diisohexadecanoyl-sn-glycerol 3-phosphate  (cytosol)
   Genes: TC_RS03735

3. isohexadecanoyl-phosphatidate cytidylyltransferase, EC 2.7.7.41
   CTP + 1,2-diisohexadecanoyl-sn-glycerol 3-phosphate <-> PPi + H+ + CDP-1,2-diisohexadecanoylglycerol  (cytosol)
   Genes: TC_RS03725

4. isohexadecanoyl-CDPdiacylglycerol-serine O-phosphatidyltransferase, EC 2.7.8.8
   L-Serine + CDP-1,2-diisohexadecanoylglycerol -> CMP + 2 H+ + Diisohexadecanoylphosphatidylserine  (cytosol)
   Genes: TC_RS01075

5. isohexadecanoyl-CDPdiacylglycerol:sn-glycerol-3-phosphate 3-phosphatidyltransferase, EC 2.7.8.5
   Glycerol-3-phosphate + CDP-1,2-diisohexadecanoylglycerol <-> CMP + Diisohexadecanoylphosphatidylglycerophosphate  (cytosol)
   Genes: pgsA [TC_RS00920] and TC_RS03970

6. isohexadecanoyl-glycerol-3-phosphate O-acyltransferase, EC 2.3.1.15
   Glycerol-3-phosphate + fa6coa -> CoA + 1-isohexadecanoyl-sn-glycerol 3-phosphate  (cytosol)
   Genes: TC_RS00980 or plsX [TC_RS00995]

7. 14-methyl-pentadecanoyl-ACP:[acyl-carrier-protein] transferase, EC 2.3.1.0
   CoA + 2 H+ + 14-methyl-pentadecanoyl-ACP <-> fa6coa + ACP  (cytosol)
   Genes: fabD [TC_RS02585]

8. [Acyl-carrier-protein] acetyltransferase
   CoA + Myristoyl-ACP <-> Myristoyl-CoA + ACP  (cytosol)
   Genes: fabD [TC_RS02585]

9. myristoyl-glycerol-3-phosphate O-acyltransferase, EC 2.3.1.15
   Glycerol-3-phosphate + Myristoyl-CoA -> CoA + 1-tetradecanoyl-sn-glycerol 3-phosphate  (cytosol)
   Genes: TC_RS00980 or plsX [TC_RS00995]

10. myristoyl-1-acylglycerol-3-phosphate O-acyltransferase, EC 2.3.1.51
   H+ + Myristoyl-CoA + 1-tetradecanoyl-sn-glycerol 3-phosphate -> CoA + 1,2-ditetradecanoyl-sn-glycerol 3-phosphate  (cytosol)
   Genes: TC_RS03735

11. stearyl-ACP:[acyl-carrier-protein] transferase, EC 2.3.1.3
   CoA + H+ + Octodecanoyl-ACP <-> strcoa + ACP  (cytosol)
   Genes: fabD [TC_RS02585]

12. stearoyl-1-acylglycerol-3-phosphate O-acyltransferase, EC 2.3.1.51
   H+ + strcoa + 1-octadecanoyl-sn-glycerol 3-phosphate -> CoA + 1,2-dioctadecanoyl-sn-glycerol 3-phosphate  (cytosol)
   Genes: TC_RS03735

13. 13-methyl-tetra-decanoyl-ACP:[acyl-carrier-protein] transferase, EC 2.3.1.0
   CoA + 2 H+ + 13-methyl-tetra-decanoyl-ACP <-> fa3coa + ACP  (cytosol)
   Genes: fabD [TC_RS02585]

14. isopentadecanoyl-glycerol-3-phosphate O-acyltransferase, EC 2.3.1.15
   Glycerol-3-phosphate + fa3coa -> CoA + 1-isopentadecanoyl-sn-glycerol 3-phosphate  (cytosol)
   Genes: TC_RS00980 or plsX [TC_RS00995]

15. isopentadecanoyl-1-acylglycerol-3-phosphate O-acyltransferase, EC 2.3.1.51
   fa3coa + 1-isopentadecanoyl-sn-glycerol 3-phosphate -> CoA + H+ + 1,2-diisopentadecanoyl-sn-glycerol 3-phosphate  (cytosol)
   Genes: TC_RS03735

16. isopentadecanoyl-phosphatidate cytidylyltransferase, EC 2.7.7.41
   CTP + 1,2-diisopentadecanoyl-sn-glycerol 3-phosphate <-> PPi + H+ + CDP-1,2-diisopentadecanoylglycerol  (cytosol)
   Genes: TC_RS03725

17. isopentadecanoyl-CDPdiacylglycerol:sn-glycerol-3-phosphate 3-phosphatidyltransferase, EC 2.7.8.5
   Glycerol-3-phosphate + CDP-1,2-diisopentadecanoylglycerol <-> CMP + Diisopentadecanoylphosphatidylglycerophosphate  (cytosol)
   Genes: pgsA [TC_RS00920] and TC_RS03970

18. isopentadecanoyl-CDPdiacylglycerol-serine O-phosphatidyltransferase, EC 2.7.8.8
   L-Serine + CDP-1,2-diisopentadecanoylglycerol -> CMP + 2 H+ + Diisopentadecanoylphosphatidylserine  (cytosol)
   Genes: TC_RS01075

19. 2-methylbutanoyl-CoA:[acyl-carrier-protein] transferase, EC 2.3.1.0
   2-Methylbutyryl-CoA + ACP <-> CoA + H+ + 2-methylbutyryl-ACP  (cytosol)
   Genes: fabD [TC_RS02585]

20. 4-methyl-3-oxo-hexanoyl-ACP:malonyl-[acyl-carrier-protein] C-acyltransferase (decarboxylating), EC 2.3.1.0
   Malonyl-acyl-carrierprotein- + 2-methylbutyryl-ACP -> CO2 + ACP + 4-methyl-3-oxo-hexanoyl-ACP  (cytosol)
   Genes: fabH [TC_RS02590] and fabF [TC_RS00795]

21. 2-methylpropionyl-CoA:[acyl-carrier-protein] transferase, EC 2.3.1.0
   Isobutyryl-CoA + ACP <-> CoA + H+ + isobutyryl-ACP  (cytosol)
   Genes: fabD [TC_RS02585]

22. 2-methylpropionyl-ACP:malonyl-[acyl-carrier-protein] C-acyltransferase (decarboxylating), EC 2.3.1.0
   Malonyl-acyl-carrierprotein- + isobutyryl-ACP -> CO2 + ACP + 4-methyl-3-oxo-pentanoyl-ACP  (cytosol)
   Genes: fabH [TC_RS02590] and fabF [TC_RS00795]

23. 14-methyl-hexa-decanoyl-ACP:[acyl-carrier-protein] transferase, EC 2.3.1.0
   CoA + 2 H+ + 14-methyl-hexa-decanoyl-ACP <-> fa12coa + ACP  (cytosol)
   Genes: fabD [TC_RS02585]

24. anteisoheptadecanoyl-1-acylglycerol-3-phosphate O-acyltransferase, EC 2.3.1.51
   fa12coa + 1-anteisoheptadecanoyl-sn-glycerol 3-phosphate -> CoA + H+ + 1,2-dianteisoheptadecanoyl-sn-glycerol 3-phosphate  (cytosol)
   Genes: TC_RS03735

25. anteisoheptadecanoyl-phosphatidate cytidylyltransferase, EC 2.7.7.41
   CTP + 1,2-dianteisoheptadecanoyl-sn-glycerol 3-phosphate <-> PPi + H+ + CDP-1,2-dianteisoheptadecanoylglycerol  (cytosol)
   Genes: TC_RS03725

26. anteisoheptadecanoyl-CDPdiacylglycerol-serine O-phosphatidyltransferase, EC 2.7.8.8
   L-Serine + CDP-1,2-dianteisoheptadecanoylglycerol -> CMP + 2 H+ + Dianteisoheptadecanoylphosphatidylserine  (cytosol)
   Genes: TC_RS01075

27. anteisoheptadecanoyl-phosphatidylserine decarboxylase, EC 4.1.1.65
   2 H+ + Dianteisoheptadecanoylphosphatidylserine -> CO2 + Dianteisoheptadecanoylphosphatidylethanolamine  (cytosol)

28. GramNegativeBiomass auto biomass
   35.5403 H2O + 40.1102 ATP + 0.00309647 NAD + 0.00309647 NADP + 0.00309647 CoA + 0.00309647 FAD + 0.00309647 Pyridoxal phosphate + 0.00309647 S-Adenosyl-L-methionine + 0.219088 L-Glutamate + 0.00309647 Heme + 0.00309647 Mn2+ + 0.50987 Glycine + 0.00309647 Zn2+ + 0.427934 L-Alanine + 0.135407 GTP + 0.285438 L-Lysine + 0.200831 L-Aspartate + 0.00309647 GSH + 0.00309647 Sulfate + 0.246697 L-Arginine + 0.0841036 CTP + 0.219088 L-Glutamine + 0.179456 L-Serine + 0.00309647 TPP + 0.00309647 Cu2+ + 0.127801 L-Methionine + 0.0908319 UTP + 0.00309647 Ca2+ + 0.0472019 L-Tryptophan + 0.154519 L-Phenylalanine + 0.120677 L-Tyrosine + 0.0761465 L-Cysteine + 0.00309647 Tetrahydrofolate + 0.00309647 Cl- + 0.375389 L-Leucine + 0.0191306 dATP + 0.00309647 Putrescine + 0.0792636 L-Histidine + 0.184355 L-Proline + 0.200831 L-Asparagine + 0.00309647 Co2+ + 0.352233 L-Valine + 0.211073 L-Threonine + 0.00309647 Calomide + 0.00309647 10-Formyltetrahydrofolate + 0.00309647 K+ + 0.00309647 Riboflavin + 0.012914 dGTP + 0.00309647 Mg + 0.00309647 Spermidine + 0.241799 L-Isoleucine + 0.00309647 5-Methyltetrahydrofolate + 0.012914 dCTP + 0.0191306 TTP + 0.00309647 Siroheme + 0.0250106 Bactoprenyl diphosphate + 0.00309647 Fe2+ + 0.00309647 fe3 + 0.00309647 ACP + 0.00309647 2-Demethylmenaquinone 8 + 0.0250106 core oligosaccharide lipid A + 0.00309647 Menaquinone 8 + 0.010648 phosphatidylethanolamine dioctadecanoyl + 0.010648 Phosphatidylglycerol dioctadecanoyl + 0.00309647 Ubiquinone-8 + 0.0250106 Peptidoglycan polymer (n subunits) + 0.010648 Diisoheptadecanoylphosphatidylethanolamine + 0.010648 Dianteisoheptadecanoylphosphatidylethanolamine + 0.010648 Diisoheptadecanoylphosphatidylglycerol + 0.010648 Dianteisoheptadecanoylphosphatidylglycerol + 0.010648 Stearoylcardiolipin (B. subtilis) + 0.010648 Isoheptadecanoylcardiolipin (B. subtilis) + 0.010648 Anteisoheptadecanoylcardiolipin (B. subtilis) + Protein biosynthesis + DNA replication + RNA transcription -> 40 ADP + 39.9969 Phosphate + 0.484607 PPi + 40 H+ + 0.00309647 Dimethylbenzimidazole + 0.00309647 Cobinamide + Biomass + 0.00309647 apo-ACP + 0.0250106 Peptidoglycan polymer (n-1 subunits)  (cytosol)

29. Peptidoglycan subunit synthesis
   Undecaprenyl-diphospho-N-acetylmuramoyl--N-acetylglucosamine-L-ala-D-glu-meso-2-6-diaminopimeloyl-D-ala-D-ala + Peptidoglycan polymer (n-1 subunits) -> Bactoprenyl diphosphate + Peptidoglycan polymer (n subunits)  (cytosol)

30. anteisoheptadecanoyl-CDPdiacylglycerol:sn-glycerol-3-phosphate 3-phosphatidyltransferase, EC 2.7.8.5
   Glycerol-3-phosphate + CDP-1,2-dianteisoheptadecanoylglycerol <-> CMP + Dianteisoheptadecanoylphosphatidylglycerophosphate  (cytosol)
   Genes: pgsA [TC_RS00920] and TC_RS03970

31. anteisoheptadecanoyl-Phosphatidylglycerophosphate phosphohydrolase, EC 3.1.3.27
   H2O + Dianteisoheptadecanoylphosphatidylglycerophosphate -> Phosphate + H+ + Dianteisoheptadecanoylphosphatidylglycerol  (cytosol)

32. anteisoheptadecanoyl-cardiolipin synthase
   2 Dianteisoheptadecanoylphosphatidylglycerol -> Glycerol + Anteisoheptadecanoylcardiolipin (B. subtilis)  (cytosol)

33. anteisoheptadecanoyl-glycerol-3-phosphate O-acyltransferase, EC 2.3.1.15
   Glycerol-3-phosphate + fa12coa -> CoA + 1-anteisoheptadecanoyl-sn-glycerol 3-phosphate  (cytosol)
   Genes: TC_RS00980 or plsX [TC_RS00995]

34. 12-methyl-tetra-decanoyl-ACP:[acyl-carrier-protein] transferase, EC 2.3.1.0
   CoA + 2 H+ + 12-methyl-tetra-decanoyl-ACP <-> fa4coa + ACP  (cytosol)
   Genes: fabD [TC_RS02585]

35. anteisopentadecanoyl-glycerol-3-phosphate O-acyltransferase, EC 2.3.1.15
   Glycerol-3-phosphate + fa4coa -> CoA + 1-anteisopentadecanoyl-sn-glycerol 3-phosphate  (cytosol)
   Genes: TC_RS00980 or plsX [TC_RS00995]

36. anteisopentadecanoyl-1-acylglycerol-3-phosphate O-acyltransferase, EC 2.3.1.51
   fa4coa + 1-anteisopentadecanoyl-sn-glycerol 3-phosphate -> CoA + H+ + 1,2-dianteisopentadecanoyl-sn-glycerol 3-phosphate  (cytosol)
   Genes: TC_RS03735

37. anteisopentadecanoyl-phosphatidate cytidylyltransferase, EC 2.7.7.41
   CTP + 1,2-dianteisopentadecanoyl-sn-glycerol 3-phosphate <-> PPi + H+ + CDP-1,2-dianteisopentadecanoylglycerol  (cytosol)
   Genes: TC_RS03725

38. anteisopentadecanoyl-CDPdiacylglycerol-serine O-phosphatidyltransferase, EC 2.7.8.8
   L-Serine + CDP-1,2-dianteisopentadecanoylglycerol -> CMP + 2 H+ + Dianteisopentadecanoylphosphatidylserine  (cytosol)
   Genes: TC_RS01075

39. anteisopentadecanoyl-CDPdiacylglycerol:sn-glycerol-3-phosphate 3-phosphatidyltransferase, EC 2.7.8.5
   Glycerol-3-phosphate + CDP-1,2-dianteisopentadecanoylglycerol <-> CMP + Dianteisopentadecanoylphosphatidylglycerophosphate  (cytosol)
   Genes: pgsA [TC_RS00920] and TC_RS03970

40. 12-methyl-tridecanoyl-ACP:[acyl-carrier-protein] transferase, EC 2.3.1.0
   CoA + 2 H+ + 12-methyl-tridecanoyl-ACP <-> fa1coa + ACP  (cytosol)
   Genes: fabD [TC_RS02585]

41. isotetradecanoyl-1-acylglycerol-3-phosphate O-acyltransferase, EC 2.3.1.51
   fa1coa + 1-isotetradecanoyl-sn-glycerol 3-phosphate -> CoA + H+ + 1,2-diisotetradecanoyl-sn-glycerol 3-phosphate  (cytosol)
   Genes: TC_RS03735

42. isotetradecanoyl-phosphatidate cytidylyltransferase, EC 2.7.7.41
   CTP + 1,2-diisotetradecanoyl-sn-glycerol 3-phosphate <-> PPi + H+ + CDP-1,2-diisotetradecanoylglycerol  (cytosol)
   Genes: TC_RS03725

43. isotetradecanoyl-CDPdiacylglycerol-serine O-phosphatidyltransferase, EC 2.7.8.8
   L-Serine + CDP-1,2-diisotetradecanoylglycerol -> CMP + 2 H+ + Diisotetradecanoylphosphatidylserine  (cytosol)
   Genes: TC_RS01075

44. isotetradecanoyl-CDPdiacylglycerol:sn-glycerol-3-phosphate 3-phosphatidyltransferase, EC 2.7.8.5
   Glycerol-3-phosphate + CDP-1,2-diisotetradecanoylglycerol <-> CMP + Diisotetradecanoylphosphatidylglycerophosphate  (cytosol)
   Genes: pgsA [TC_RS00920] and TC_RS03970

45. isotetradecanoyl-glycerol-3-phosphate O-acyltransferase, EC 2.3.1.15
   Glycerol-3-phosphate + fa1coa -> CoA + 1-isotetradecanoyl-sn-glycerol 3-phosphate  (cytosol)
   Genes: TC_RS00980 or plsX [TC_RS00995]

46. 15-methyl-hexa-decanoyl-ACP:[acyl-carrier-protein] transferase, EC 2.3.1.0
   CoA + 2 H+ + 15-methyl-hexa-decanoyl-ACP <-> fa11coa + ACP  (cytosol)
   Genes: fabD [TC_RS02585]

47. isoheptadecanoyl-glycerol-3-phosphate O-acyltransferase, EC 2.3.1.15
   Glycerol-3-phosphate + fa11coa -> CoA + 1-isoheptadecanoyl-sn-glycerol 3-phosphate  (cytosol)
   Genes: TC_RS00980 or plsX [TC_RS00995]

48. isoheptadecanoyl-1-acylglycerol-3-phosphate O-acyltransferase, EC 2.3.1.51
   fa11coa + 1-isoheptadecanoyl-sn-glycerol 3-phosphate -> CoA + H+ + 1,2-diisoheptadecanoyl-sn-glycerol 3-phosphate  (cytosol)
   Genes: TC_RS03735

49. isoheptadecanoyl-phosphatidate cytidylyltransferase, EC 2.7.7.41
   CTP + 1,2-diisoheptadecanoyl-sn-glycerol 3-phosphate <-> PPi + H+ + CDP-1,2-diisoheptadecanoylglycerol  (cytosol)
   Genes: TC_RS03725

50. isoheptadecanoyl-CDPdiacylglycerol-serine O-phosphatidyltransferase, EC 2.7.8.8
   L-Serine + CDP-1,2-diisoheptadecanoylglycerol -> CMP + 2 H+ + Diisoheptadecanoylphosphatidylserine  (cytosol)
   Genes: TC_RS01075

51. isoheptadecanoyl-phosphatidylserine decarboxylase, EC 4.1.1.65
   2 H+ + Diisoheptadecanoylphosphatidylserine -> CO2 + Diisoheptadecanoylphosphatidylethanolamine  (cytosol)

52. isoheptadecanoyl-CDPdiacylglycerol:sn-glycerol-3-phosphate 3-phosphatidyltransferase, EC 2.7.8.5
   Glycerol-3-phosphate + CDP-1,2-diisoheptadecanoylglycerol <-> CMP + Diisoheptadecanoylphosphatidylglycerophosphate  (cytosol)
   Genes: pgsA [TC_RS00920] and TC_RS03970

53. isoheptadecanoyl-Phosphatidylglycerophosphate phosphohydrolase, EC 3.1.3.27
   H2O + Diisoheptadecanoylphosphatidylglycerophosphate -> Phosphate + H+ + Diisoheptadecanoylphosphatidylglycerol  (cytosol)

54. isoheptadecanoyl-cardiolipin synthase
   2 Diisoheptadecanoylphosphatidylglycerol -> Glycerol + Isoheptadecanoylcardiolipin (B. subtilis)  (cytosol)

55. 3-methylbutanoyl-CoA:[acyl-carrier-protein] transferase, EC 2.3.1.0
   Isovaleryl-CoA + ACP <-> CoA + H+ + isovaleryl-ACP  (cytosol)
   Genes: fabD [TC_RS02585]

56. 3-methylbutanoyl-ACP:malonyl-[acyl-carrier-protein] C-acyltransferase (decarboxylating), EC 2.3.1.0
   Malonyl-acyl-carrierprotein- + isovaleryl-ACP -> CO2 + ACP + 5-methyl-3-oxo-hexanoyl-ACP  (cytosol)
   Genes: fabH [TC_RS02590] and fabF [TC_RS00795]

57. 5-methyl-3-oxo-hexanoyl-ACP:NADP+ oxidoreductase, EC 1.1.1.0
   NADPH + H+ + 5-methyl-3-oxo-hexanoyl-ACP <-> NADP + 5-methyl-3-hydroxy-hexanoyl-ACP  (cytosol)
   Genes: fabG [TC_RS02580]

58. 5-methyl-3-hydroxy-hexanoyl-ACP hydro-lyase, EC 4.2.1.0
   5-methyl-3-hydroxy-hexanoyl-ACP -> H2O + 5-methyl-trans-hex-2-enoyl-ACP  (cytosol)

59. 5-methyl-trans-hex-2-enoyl-ACP:NAD+ oxidoreductase (A-specific), EC 1.3.1.0
   NADH + H+ + 5-methyl-trans-hex-2-enoyl-ACP -> NAD + 5-methyl-hexanoyl-ACP  (cytosol)
   Genes: TC_RS01890

60. 5-methyl-hexanoyl-ACP:malonyl-[acyl-carrier-protein] C-acyltransferase (decarboxylating), EC 2.3.1.0
   Malonyl-acyl-carrierprotein- + 5-methyl-hexanoyl-ACP -> CO2 + ACP + 7-methyl-3-oxo-octanoyl-ACP  (cytosol)
   Genes: fabH [TC_RS02590] and fabF [TC_RS00795]

61. 7-methyl-3-oxo-octanoyl-ACP:NADP+ oxidoreductase, EC 1.1.1.0
   NADPH + H+ + 7-methyl-3-oxo-octanoyl-ACP <-> NADP + 7-methyl-3-hydroxy-octanoyl-ACP  (cytosol)
   Genes: fabG [TC_RS02580]

62. 7-methyl-3-hydroxy-octanoyl-ACP hydro-lyase, EC 4.2.1.0
   7-methyl-3-hydroxy-octanoyl-ACP -> H2O + 7-methyl-trans-oct-2-enoyl-ACP  (cytosol)

63. 7-methyl-trans-oct-2-enoyl-ACP:NAD+ oxidoreductase (A-specific), EC 1.3.1.0
   NADH + H+ + 7-methyl-trans-oct-2-enoyl-ACP -> NAD + 7-methyl-octanoyl-ACP  (cytosol)
   Genes: TC_RS01890

64. 7-methyl-octanoyl-ACP:malonyl-[acyl-carrier-protein] C-acyltransferase (decarboxylating), EC 2.3.1.0
   Malonyl-acyl-carrierprotein- + 7-methyl-octanoyl-ACP -> CO2 + ACP + 9-methyl-3-oxo-decanoyl-ACP  (cytosol)
   Genes: fabH [TC_RS02590] and fabF [TC_RS00795]

65. 9-methyl-3-oxo-decanoyl-ACP:NADP+ oxidoreductase, EC 1.1.1.0
   NADPH + H+ + 9-methyl-3-oxo-decanoyl-ACP <-> NADP + 9-methyl-3-hydroxy-decanoyl-ACP  (cytosol)
   Genes: fabG [TC_RS02580]

66. 9-methyl-3-hydroxy-decanoyl-ACP hydro-lyase, EC 4.2.1.0
   9-methyl-3-hydroxy-decanoyl-ACP -> H2O + 9-methyl-trans-dec-2-enoyl-ACP  (cytosol)

67. 9-methyl-trans-dec-2-enoyl-ACP:NAD+ oxidoreductase (A-specific), EC 1.3.1.0
   NADH + H+ + 9-methyl-trans-dec-2-enoyl-ACP -> NAD + 9-methyl-decanoyl-ACP  (cytosol)
   Genes: TC_RS01890

68. 9-methyl-decanoyl-ACP:malonyl-[acyl-carrier-protein] C-acyltransferase (decarboxylating), EC 2.3.1.0
   Malonyl-acyl-carrierprotein- + 9-methyl-decanoyl-ACP -> CO2 + ACP + 11-methyl-3-oxo-dodecanoyl-ACP  (cytosol)
   Genes: fabH [TC_RS02590] and fabF [TC_RS00795]

69. 11-methyl-3-oxo-dodecanoyl-ACP:NADP+ oxidoreductase, EC 1.1.1.0
   NADPH + H+ + 11-methyl-3-oxo-dodecanoyl-ACP <-> NADP + 11-methyl-3-hydroxy-dodecanoyl-ACP  (cytosol)
   Genes: fabG [TC_RS02580]

70. 11-methyl-3-hydroxy-dodecanoyl-ACP hydro-lyase, EC 4.2.1.0
   11-methyl-3-hydroxy-dodecanoyl-ACP -> H2O + 11-methyl-trans-dodec-2-enoyl-ACP  (cytosol)

71. 11-methyl-trans-dodec-2-enoyl-ACP:NAD+ oxidoreductase (A-specific), EC 1.3.1.0
   NADH + H+ + 11-methyl-trans-dodec-2-enoyl-ACP -> NAD + 11-methyl-dodecanoyl-ACP  (cytosol)
   Genes: TC_RS01890

72. 11-methyl-dodecanoyl-ACP:malonyl-[acyl-carrier-protein] C-acyltransferase (decarboxylating), EC 2.3.1.0
   Malonyl-acyl-carrierprotein- + 11-methyl-dodecanoyl-ACP -> CO2 + ACP + 13-methyl-3-oxo-tetra-decanoyl-ACP  (cytosol)
   Genes: fabH [TC_RS02590] and fabF [TC_RS00795]

73. 13-methyl-3-oxo-tetra-decanoyl-ACP:NADP+ oxidoreductase, EC 1.1.1.0
   NADPH + H+ + 13-methyl-3-oxo-tetra-decanoyl-ACP <-> NADP + 13-methyl-3-hydroxy-tetra-decanoyl-ACP  (cytosol)
   Genes: fabG [TC_RS02580]

74. 13-methyl-3-hydroxy-tetra-decanoyl-ACP hydro-lyase, EC 4.2.1.0
   13-methyl-3-hydroxy-tetra-decanoyl-ACP -> H2O + 13-methyl-trans-tetra-dec-2-enoyl-ACP  (cytosol)

75. 13-methyl-trans-tetra-dec-2-enoyl-ACP:NAD+ oxidoreductase (A-specific), EC 1.3.1.0
   NADH + H+ + 13-methyl-trans-tetra-dec-2-enoyl-ACP -> NAD + 13-methyl-tetra-decanoyl-ACP  (cytosol)
   Genes: TC_RS01890

76. 13-methyl-tetra-decanoyl-ACP:malonyl-[acyl-carrier-protein] C-acyltransferase (decarboxylating), EC 2.3.1.0
   Malonyl-acyl-carrierprotein- + 13-methyl-tetra-decanoyl-ACP -> CO2 + ACP + 15-methyl-3-oxo-hexa-decanoyl-ACP  (cytosol)
   Genes: fabH [TC_RS02590] and fabF [TC_RS00795]

77. 15-methyl-3-oxo-hexa-decanoyl-ACP:NADP+ oxidoreductase, EC 1.1.1.0
   NADPH + H+ + 15-methyl-3-oxo-hexa-decanoyl-ACP <-> NADP + 15-methyl-3-hydroxy-hexa-decanoyl-ACP  (cytosol)
   Genes: fabG [TC_RS02580]

78. 15-methyl-3-hydroxy-hexa-decanoyl-ACP hydro-lyase, EC 4.2.1.0
   15-methyl-3-hydroxy-hexa-decanoyl-ACP -> H2O + 15-methyl-trans-hexa-dec-2-enoyl-ACP  (cytosol)

79. 15-methyl-trans-hexa-dec-2-enoyl-ACP:NAD+ oxidoreductase (A-specific), EC 1.3.1.0
   NADH + H+ + 15-methyl-trans-hexa-dec-2-enoyl-ACP -> NAD + 15-methyl-hexa-decanoyl-ACP  (cytosol)
   Genes: TC_RS01890

80. 4-methyl-3-oxo-pentanoyl-ACP:NADP+ oxidoreductase, EC 1.1.1.0
   NADPH + H+ + 4-methyl-3-oxo-pentanoyl-ACP <-> NADP + 4-methyl-3-hydroxy-pentanoyl-ACP  (cytosol)
   Genes: fabG [TC_RS02580]

81. 4-methyl-3-oxo-hexanoyl-ACP:NADP+ oxidoreductase, EC 1.1.1.0
   NADPH + H+ + 4-methyl-3-oxo-hexanoyl-ACP <-> NADP + 4-methyl-3-hydroxy-hexanoyl-ACP  (cytosol)
   Genes: fabG [TC_RS02580]

82. 4-methyl-3-hydroxy-hexanoyl-ACP hydro-lyase, EC 4.2.1.0
   4-methyl-3-hydroxy-hexanoyl-ACP -> H2O + 4-methyl-trans-hex-2-enoyl-ACP  (cytosol)

83. 4-methyl-trans-hex-2-enoyl-ACP:NAD+ oxidoreductase (A-specific), EC 1.3.1.0
   NADH + H+ + 4-methyl-trans-hex-2-enoyl-ACP -> NAD + 4-methyl-hexanoyl-ACP  (cytosol)
   Genes: TC_RS01890

84. 4-methyl-hexanoyl-ACP:malonyl-[acyl-carrier-protein] C-acyltransferase (decarboxylating), EC 2.3.1.0
   Malonyl-acyl-carrierprotein- + 4-methyl-hexanoyl-ACP -> CO2 + ACP + 6-methyl-3-oxo-octanoyl-ACP  (cytosol)
   Genes: fabH [TC_RS02590] and fabF [TC_RS00795]

85. 6-methyl-3-oxo-octanoyl-ACP:NADP+ oxidoreductase, EC 1.1.1.0
   NADPH + H+ + 6-methyl-3-oxo-octanoyl-ACP <-> NADP + 6-methyl-3-hydroxy-octanoyl-ACP  (cytosol)
   Genes: fabG [TC_RS02580]

86. 6-methyl-3-hydroxy-octanoyl-ACP hydro-lyase, EC 4.2.1.0
   6-methyl-3-hydroxy-octanoyl-ACP -> H2O + 6-methyl-trans-oct-2-enoyl-ACP  (cytosol)

87. 6-methyl-trans-oct-2-enoyl-ACP:NAD+ oxidoreductase (A-specific), EC 1.3.1.0
   NADH + H+ + 6-methyl-trans-oct-2-enoyl-ACP -> NAD + 6-methyl-octanoyl-ACP  (cytosol)
   Genes: TC_RS01890

88. 6-methyl-octanoyl-ACP:malonyl-[acyl-carrier-protein] C-acyltransferase (decarboxylating), EC 2.3.1.0
   Malonyl-acyl-carrierprotein- + 6-methyl-octanoyl-ACP -> CO2 + ACP + 8-methyl-3-oxo-decanoyl-ACP  (cytosol)
   Genes: fabH [TC_RS02590] and fabF [TC_RS00795]

89. 8-methyl-3-oxo-decanoyl-ACP:NADP+ oxidoreductase, EC 1.1.1.0
   NADPH + H+ + 8-methyl-3-oxo-decanoyl-ACP <-> NADP + 8-methyl-3-hydroxy-decanoyl-ACP  (cytosol)
   Genes: fabG [TC_RS02580]

90. 8-methyl-3-hydroxy-decanoyl-ACP hydro-lyase, EC 4.2.1.0
   8-methyl-3-hydroxy-decanoyl-ACP -> H2O + 8-methyl-trans-dec-2-enoyl-ACP  (cytosol)

91. 8-methyl-trans-dec-2-enoyl-ACP:NAD+ oxidoreductase (A-specific), EC 1.3.1.0
   NADH + H+ + 8-methyl-trans-dec-2-enoyl-ACP -> NAD + 8-methyl-decanoyl-ACP  (cytosol)
   Genes: TC_RS01890

92. 8-methyl-decanoyl-ACP:malonyl-[acyl-carrier-protein] C-acyltransferase (decarboxylating), EC 2.3.1.0
   Malonyl-acyl-carrierprotein- + 8-methyl-decanoyl-ACP -> CO2 + ACP + 10-methyl-3-oxo-dodecanoyl-ACP  (cytosol)
   Genes: fabH [TC_RS02590] and fabF [TC_RS00795]

93. 10-methyl-3-oxo-dodecanoyl-ACP:NADP+ oxidoreductase, EC 1.1.1.0
   NADPH + H+ + 10-methyl-3-oxo-dodecanoyl-ACP <-> NADP + 10-methyl-3-hydroxy-dodecanoyl-ACP  (cytosol)
   Genes: fabG [TC_RS02580]

94. 10-methyl-3-hydroxy-dodecanoyl-ACP hydro-lyase, EC 4.2.1.0
   10-methyl-3-hydroxy-dodecanoyl-ACP -> H2O + 10-methyl-trans-dodec-2-enoyl-ACP  (cytosol)

95. 10-methyl-trans-dodec-2-enoyl-ACP:NAD+ oxidoreductase (A-specific), EC 1.3.1.0
   NADH + H+ + 10-methyl-trans-dodec-2-enoyl-ACP -> NAD + 10-methyl-dodecanoyl-ACP  (cytosol)
   Genes: TC_RS01890

96. 10-methyl-dodecanoyl-ACP:malonyl-[acyl-carrier-protein] C-acyltransferase (decarboxylating), EC 2.3.1.0
   Malonyl-acyl-carrierprotein- + 10-methyl-dodecanoyl-ACP -> CO2 + ACP + 12-methyl-3-oxo-tetra-decanoyl-ACP  (cytosol)
   Genes: fabH [TC_RS02590] and fabF [TC_RS00795]

97. 12-methyl-3-oxo-tetra-decanoyl-ACP:NADP+ oxidoreductase, EC 1.1.1.0
   NADPH + H+ + 12-methyl-3-oxo-tetra-decanoyl-ACP <-> NADP + 12-methyl-3-hydroxy-tetra-decanoyl-ACP  (cytosol)
   Genes: fabG [TC_RS02580]

98. 12-methyl-3-hydroxy-tetra-decanoyl-ACP hydro-lyase, EC 4.2.1.0
   12-methyl-3-hydroxy-tetra-decanoyl-ACP -> H2O + 12-methyl-trans-tetra-dec-2-enoyl-ACP  (cytosol)

99. 12-methyl-trans-tetra-dec-2-enoyl-ACP:NAD+ oxidoreductase (A-specific), EC 1.3.1.0
   NADH + H+ + 12-methyl-trans-tetra-dec-2-enoyl-ACP -> NAD + 12-methyl-tetra-decanoyl-ACP  (cytosol)
   Genes: TC_RS01890

100. 12-methyl-tetra-decanoyl-ACP:malonyl-[acyl-carrier-protein] C-acyltransferase (decarboxylating), EC 2.3.1.0
   Malonyl-acyl-carrierprotein- + 12-methyl-tetra-decanoyl-ACP -> CO2 + ACP + 14-methyl-3-oxo-hexa-decanoyl-ACP  (cytosol)
   Genes: fabH [TC_RS02590] and fabF [TC_RS00795]

101. 14-methyl-3-oxo-hexa-decanoyl-ACP:NADP+ oxidoreductase, EC 1.1.1.0
   NADPH + H+ + 14-methyl-3-oxo-hexa-decanoyl-ACP <-> NADP + 14-methyl-3-hydroxy-hexa-decanoyl-ACP  (cytosol)
   Genes: fabG [TC_RS02580]

102. 14-methyl-3-hydroxy-hexa-decanoyl-ACP hydro-lyase, EC 4.2.1.0
   14-methyl-3-hydroxy-hexa-decanoyl-ACP -> H2O + 14-methyl-trans-hexa-dec-2-enoyl-ACP  (cytosol)

103. 14-methyl-trans-hexa-dec-2-enoyl-ACP:NAD+ oxidoreductase (A-specific), EC 1.3.1.0
   NADH + H+ + 14-methyl-trans-hexa-dec-2-enoyl-ACP -> NAD + 14-methyl-hexa-decanoyl-ACP  (cytosol)
   Genes: TC_RS01890

104. DNA replication
   -> DNA replication  (cytosol)
   Genes: priA [TC_RS00835] and ligA [TC_RS02110] and dnaN [TC_RS01750] and gyrB [TC_RS02315] and dnaG [TC_RS00900] and dnaX [TC_RS03100] and TC_RS02300 and gyrA [TC_RS02310] and TC_RS01575 and dnaA [TC_RS02775] and TC_RS04560 and TC_RS00160 and TC_RS00165 and topA [TC_RS00065] and dnaE [TC_RS04230] and dnaA [TC_RS02645]

105. aminopeptidase, EC 3.4.13.18
   H2O + gly-asp-L <-> Glycine + L-Aspartate  (cytosol)
   Genes: TC_RS01210 or TC_RS01580

106. Gly-Phe aminopeptidase, EC 3.4.11.2
   H2O + Gly-Phe <-> Glycine + L-Phenylalanine  (cytosol)
   Genes: TC_RS01210 or TC_RS01580

107. aminopeptidase, EC 3.4.13.18
   H2O + L-alanylglycine <-> Glycine + L-Alanine  (cytosol)
   Genes: TC_RS01210 or TC_RS01580

108. Gly-Try aminopeptidase, EC 3.4.11.2
   H2O + Gly-Tyr <-> Glycine + L-Tyrosine  (cytosol)
   Genes: TC_RS01210 or TC_RS01580

109. aminopeptidase, EC 3.4.13.18
   H2O + Gly-Gln <-> Glycine + L-Glutamine  (cytosol)
   Genes: TC_RS01210 or TC_RS01580

110. Gly-Cys aminopeptidase, EC 3.4.11.2
   H2O + Gly-Cys <-> Glycine + L-Cysteine  (cytosol)
   Genes: TC_RS01210 or TC_RS01580

111. methionyl aminopeptidase
   H2O + gly-glu-L <-> L-Glutamate + Glycine  (cytosol)
   Genes: TC_RS01210 or TC_RS01580

112. methionyl aminopeptidase
   H2O + ala-L-glu-L <-> L-Glutamate + L-Alanine  (cytosol)
   Genes: TC_RS01210 or TC_RS01580

113. 4-Hydroxy-L-glutamate:2-oxoglutarate aminotransferase, EC 2.6.1.23
   2-Oxoglutarate + 4-Hydroxy-L-glutamate <-> L-Glutamate + 4-Hydroxy-2-oxoglutarate  (cytosol)
   Genes: TC_RS00030
   KEGG R03266

114. methionyl aminopeptidase
   H2O + ala-L-Thr-L <-> L-Alanine + L-Threonine  (cytosol)
   Genes: TC_RS01210 or TC_RS01580

115. aminopeptidase, EC 3.4.13.18
   H2O + Ala-Gln <-> L-Alanine + L-Glutamine  (cytosol)
   Genes: TC_RS01210 or TC_RS01580

116. aminopeptidase, EC 3.4.13.18
   H2O + ala-L-asp-L <-> L-Alanine + L-Aspartate  (cytosol)
   Genes: TC_RS01210 or TC_RS01580

117. aminopeptidase, EC 3.4.13.18
   H2O + Ala-His <-> L-Alanine + L-Histidine  (cytosol)
   Genes: TC_RS01210 or TC_RS01580

118. methionyl aminopeptidase
   H2O + H+ + met-L-ala-L <-> L-Alanine + L-Methionine  (cytosol)
   Genes: TC_RS01210 or TC_RS01580

119. aminopeptidase, EC 3.4.13.18
   H2O + Gly-Met <-> Glycine + L-Methionine  (cytosol)
   Genes: TC_RS01210 or TC_RS01580

120. Gly-Leu aminopeptidase, EC 3.4.11.2
   H2O + Gly-Leu <-> Glycine + L-Leucine  (cytosol)
   Genes: TC_RS01210 or TC_RS01580

121. methionyl aminopeptidase
   H2O + gly-asn-L <-> Glycine + L-Asparagine  (cytosol)
   Genes: TC_RS01210 or TC_RS01580

122. Threonine dehydrogenase
   NADH + Acetate + Glycine + 2 H+ -> H2O + NAD + L-Threonine  (cytosol)

123. methionyl aminopeptidase
   H2O + gly-pro-L -> Glycine + L-Proline  (cytosol)
   Genes: TC_RS01210 or TC_RS01580

124. FACOAL150(anteiso), EC 6.2.1.3
   ATP + CoA + fa4 -> PPi + AMP + fa4coa  (cytosol)
   Genes: TC_RS00825

125. 14-methyl-trans-pentadec-2-enoyl-ACP:NAD+ oxidoreductase (A-specific), EC 1.3.1.0
   NADH + H+ + 14-methyl-trans-pentadec-2-enoyl-ACP -> NAD + 14-methyl-pentadecanoyl-ACP  (cytosol)
   Genes: TC_RS01890

126. Acetyl-CoA:carbon-dioxide ligase (ADP-forming), EC 6.4.1.2
   Acetyl-CoA + Carboxybiotin-carboxyl-carrier protein -> Malonyl-CoA + Holo-[carboxylase]  (cytosol)
   Genes: TC_RS02720 and accD [TC_RS02865]
   KEGG R04386

127. 10-methyl-trans-undec-2-enoyl-ACP:NAD+ oxidoreductase (A-specific), EC 1.3.1.0
   NADH + H+ + 10-methyl-trans-undec-2-enoyl-ACP -> NAD + 10-methyl-undecanoyl-ACP  (cytosol)
   Genes: TC_RS01890

128. 10-methyl-undecanoyl-ACP:malonyl-[acyl-carrier-protein] C-acyltransferase (decarboxylating), EC 2.3.1.0
   Malonyl-acyl-carrierprotein- + 10-methyl-undecanoyl-ACP -> CO2 + ACP + 12-methyl-3-oxo-tridecanoyl-ACP  (cytosol)
   Genes: fabH [TC_RS02590] and fabF [TC_RS00795]

129. 12-methyl-3-oxo-tridecanoyl-ACP:NADP+ oxidoreductase, EC 1.1.1.0
   NADPH + H+ + 12-methyl-3-oxo-tridecanoyl-ACP <-> NADP + 12-methyl-3-hydroxy-tridecanoyl-ACP  (cytosol)
   Genes: fabG [TC_RS02580]

130. 6-methyl-trans-hept-2-enoyl-ACP:NAD+ oxidoreductase (A-specific), EC 1.3.1.0
   NADH + H+ + 6-methyl-trans-hept-2-enoyl-ACP -> NAD + 6-methyl-heptanoyl-ACP  (cytosol)
   Genes: TC_RS01890

131. 6-methyl-heptanoyl-ACP:malonyl-[acyl-carrier-protein] C-acyltransferase (decarboxylating), EC 2.3.1.0
   Malonyl-acyl-carrierprotein- + 6-methyl-heptanoyl-ACP -> CO2 + ACP + 8-methyl-3-oxo-nonanoyl-ACP  (cytosol)
   Genes: fabH [TC_RS02590] and fabF [TC_RS00795]

132. 8-methyl-3-oxo-nonanoyl-ACP:NADP+ oxidoreductase, EC 1.1.1.0
   NADPH + H+ + 8-methyl-3-oxo-nonanoyl-ACP <-> NADP + 8-methyl-3-hydroxy-nonanoyl-ACP  (cytosol)
   Genes: fabG [TC_RS02580]

133. guanylate kinase (GMP:dATP)
   H+ + dATP + GMP <-> GDP + dADP  (cytosol)
   Genes: gmk [TC_RS01505]

134. RNA transcription
   -> RNA transcription  (cytosol)
   Genes: TC_RS00405 and TC_RS04595 and rnpA [TC_RS00865] and trmD [TC_RS01490] and TC_RS04035 and rnc [TC_RS02885] and rpoB [TC_RS02980] and rpoC [TC_RS02975] and nusA [TC_RS01855]

135. aminopeptidase, EC 3.4.13.18
   H2O + Ala-Leu -> L-Alanine + L-Leucine  (cytosol)
   Genes: TC_RS01210 or TC_RS01580

136. FACOAL170(anteiso), EC 6.2.1.3
   ATP + CoA + fa12 -> PPi + AMP + fa12coa  (cytosol)
   Genes: TC_RS00825

137. Protein biosynthesis
   -> Protein biosynthesis  (cytosol)
   Genes: gatA [TC_RS01370] and rplT [TC_RS01120] and rpsT [TC_RS04610] and rplS [TC_RS01495] and rplQ [TC_RS04030] and rpsR [TC_RS00950] and lysS [TC_RS00850] and gltX [TC_RS03695] and pheT [TC_RS03865] and rplB [TC_RS04125] and rpsF [TC_RS00945] and rplM [TC_RS01995] and rpsJ [TC_RS03640] and rplF [TC_RS04070] and rpsU [TC_RS03145] and rpsD [TC_RS04655] and rpmG [TC_RS02135] and argS [TC_RS03740] and rpsO [TC_RS01165] and rplE [TC_RS04080] and rpsC [TC_RS04110] and rpsG [TC_RS03650] and rpsS [TC_RS04120] and serS [TC_RS00535] and rpmB [TC_RS01800] and gatC [TC_RS01365] and rpsE [TC_RS04060] and rplP [TC_RS04105] and cysS [TC_RS00855] and rpsM [TC_RS04045] and fmt [TC_RS04150] and ileS [TC_RS01450] and rplD [TC_RS04135] and rpsL [TC_RS03655] and leuS [TC_RS02420] and pheS [TC_RS01125] and rplR [TC_RS04065] and rpsK [TC_RS04040] and tilS [TC_RS01150] and hisS [TC_RS04220] and rplU [TC_RS03555] and metG [TC_RS01515] and trpS [TC_RS04435] and TC_RS02915 and tyrS [TC_RS01675] and gatB [TC_RS01375] and rplJ [TC_RS02990] and rpmJ [TC_RS00870] and rpmC [TC_RS04100] and rpmA [TC_RS03550] and rplA [TC_RS02995] and rplO [TC_RS04055] and TC_RS00915 and rpsH [TC_RS04075] and rplL [TC_RS02985] and rplN [TC_RS04090] and rplV [TC_RS04115] and rpmI [TC_RS01115] and rplX [TC_RS04085] and rpsQ [TC_RS04095] and aspS [TC_RS04215] and thrS [TC_RS04415] and rpsB [TC_RS00275] and rpsI [TC_RS02000] and alaS [TC_RS00665] and rplC [TC_RS04140] and TC_RS04130 and TC_RS01465 and rplI [TC_RS00955] and rpsN [TC_RS00875] and TC_RS01485

138. 3-Oxooctodecanoyl-ACP:malonyl-[acyl-carrier-protein] C-acyltransferase (decarboxylating), EC 2.3.1.0
   hexadecanoyl-acp + Malonyl-acyl-carrierprotein- -> CO2 + ACP + 3-Oxooctodecanoyl-ACP  (cytosol)
   Genes: fabH [TC_RS02590] and fabF [TC_RS00795]

139. 3-Hydroxyoctodecanoyl-ACP:NADP+ oxidoreductase, EC 1.1.1.0
   NADPH + H+ + 3-Oxooctodecanoyl-ACP <-> NADP + 3-Hydroxyoctodecanoyl-ACP  (cytosol)
   Genes: fabG [TC_RS02580]

140. rxn04132
   H2O + 5-Hydroxyisourate -> CO2 + H+ + (R)-Allantoin  (cytosol)
   KEGG R06063

141. FACOAL140(ISO), EC 6.2.1.3
   ATP + CoA + fa1 -> PPi + AMP + fa1coa  (cytosol)
   Genes: TC_RS00825

142. 4-methyl-trans-pent-2-enoyl-ACP:NAD+ oxidoreductase (A-specific), EC 1.3.1.0
   NADH + H+ + 4-methyl-trans-pent-2-enoyl-ACP -> NAD + 4-methyl-pentanoyl-ACP  (cytosol)
   Genes: TC_RS01890

143. 4-methyl-pentanoyl-ACP:malonyl-[acyl-carrier-protein] C-acyltransferase (decarboxylating), EC 2.3.1.0
   Malonyl-acyl-carrierprotein- + 4-methyl-pentanoyl-ACP -> CO2 + ACP + 6-methyl-3-oxo-heptanoyl-ACP  (cytosol)
   Genes: fabH [TC_RS02590] and fabF [TC_RS00795]

144. 6-methyl-3-oxo-heptanoyl-ACP:NADP+ oxidoreductase, EC 1.1.1.0
   NADPH + H+ + 6-methyl-3-oxo-heptanoyl-ACP <-> NADP + 6-methyl-3-hydroxy-heptanoyl-ACP  (cytosol)
   Genes: fabG [TC_RS02580]

145. 12-methyl-trans-tridec-2-enoyl-ACP:NAD+ oxidoreductase (A-specific), EC 1.3.1.0
   NADH + H+ + 12-methyl-trans-tridec-2-enoyl-ACP -> NAD + 12-methyl-tridecanoyl-ACP  (cytosol)
   Genes: TC_RS01890

146. 12-methyl-tridecanoyl-ACP:malonyl-[acyl-carrier-protein] C-acyltransferase (decarboxylating), EC 2.3.1.0
   Malonyl-acyl-carrierprotein- + 12-methyl-tridecanoyl-ACP -> CO2 + ACP + 14-methyl-3-oxo-pentadecanoyl-ACP  (cytosol)
   Genes: fabH [TC_RS02590] and fabF [TC_RS00795]

147. 14-methyl-3-oxo-pentadecanoyl-ACP:NADP+ oxidoreductase, EC 1.1.1.0
   NADPH + H+ + 14-methyl-3-oxo-pentadecanoyl-ACP <-> NADP + 14-methyl-3-hydroxy-pentadecanoyl-ACP  (cytosol)
   Genes: fabG [TC_RS02580]

148. glycerol-3-phosphate: acyl-coa acyltransferase (16:0), EC 2.3.1.15
   H+ + Glycerol-3-phosphate + Palmitoyl-CoA -> CoA + 1-hexadecanoyl-sn-glycerol 3-phosphate  (cytosol)
   Genes: TC_RS00980 or plsX [TC_RS00995]

149. palmitoyl-1-acylglycerol-3-phosphate O-acyltransferase, EC 2.3.1.51
   Palmitoyl-CoA + 1-hexadecanoyl-sn-glycerol 3-phosphate -> CoA + 1,2-dihexadecanoyl-sn-glycerol 3-phosphate  (cytosol)
   Genes: TC_RS03735

150. FACOAL170(ISO), EC 6.2.1.3
   ATP + CoA + fa11 -> PPi + AMP + fa11coa  (cytosol)
   Genes: TC_RS00825

151. D-glucose-6-phosphate aldose-ketose-isomerase, EC 5.3.1.9
   D-glucose-6-phosphate <-> D-fructose-6-phosphate  (cytosol)
   Genes: TC_RS03330
   KEGG R00771

152. FACOAL150(ISO), EC 6.2.1.3
   ATP + CoA + fa3 -> PPi + AMP + fa3coa  (cytosol)
   Genes: TC_RS00825

153. Dihydrolipoamide:NAD+ oxidoreductase, EC 1.8.1.4
   NAD + Dihydrolipoamide <-> NADH + H+ + Lipoamide  (cytosol)
   Genes: lpdA [TC_RS04295]
   KEGG R01698

154. 8-methyl-trans-non-2-enoyl-ACP:NAD+ oxidoreductase (A-specific), EC 1.3.1.0
   NADH + H+ + 8-methyl-trans-non-2-enoyl-ACP -> NAD + 8-methyl-nonanoyl-ACP  (cytosol)
   Genes: TC_RS01890

155. 8-methyl-nonanoyl-ACP:malonyl-[acyl-carrier-protein] C-acyltransferase (decarboxylating), EC 2.3.1.0
   Malonyl-acyl-carrierprotein- + 8-methyl-nonanoyl-ACP -> CO2 + ACP + 10-methyl-3-oxo-undecanoyl-ACP  (cytosol)
   Genes: fabH [TC_RS02590] and fabF [TC_RS00795]

156. 10-methyl-3-oxo-undecanoyl-ACP:NADP+ oxidoreductase, EC 1.1.1.0
   NADPH + H+ + 10-methyl-3-oxo-undecanoyl-ACP <-> NADP + 10-methyl-3-hydroxy-undecanoyl-ACP  (cytosol)
   Genes: fabG [TC_RS02580]

157. 1,4-alpha-glucan-branching enzyme
   Phosphate + Glycogen <-> Glucose-1-phosphate + glycogen(n-1)  (cytosol)
   Genes: TC_RS02635

158. rxn04133
   H2O + 5-Hydroxyisourate -> CO2 + H+ + Allantoin  (cytosol)
   KEGG R06064

159. protein-dithiol:NADP+ oxidoreductase, EC 1.8.1.8
   NADP + Protein dithiol <-> NADPH + H+ + Protein disulfide  (cytosol)
   Genes: TC_RS04485
   KEGG R03914

160. trans-Octodec-2-enoyl-ACP:NAD+ oxidoreductase (A-specific), EC 1.3.1.0
   NADH + H+ + trans-Octodec-2-enoyl-ACP -> NAD + Octodecanoyl-ACP  (cytosol)
   Genes: TC_RS01890

161. rxn12060
   2 S-Adenosyl-homocysteine + 2 H+ + Theophylline -> 2 S-Adenosyl-L-methionine + XAN  (cytosol)
   KEGG R08410

162. Spermidine synthase
   S-Adenosyl-L-methionine + Putrescine -> CO2 + 5-Methylthioadenosine + Spermidine  (cytosol)

163. S-Adenosyl-L-methionine hydrolase, EC 3.3.1.2
   H+ + 5-Methylthioadenosine + L-Homoserine -> H2O + S-Adenosyl-L-methionine  (cytosol)
   KEGG R00175

164. L-Arginine,NADPH:oxygen oxidoreductase (nitric-oxide-forming), EC 1.14.13.39
   2 H2O + NADP + H+ + 2 Citrulline + 2 NO -> NADPH + 3 O2 + 2 L-Arginine  (cytosol)

165. Aminotransferase
   Phenylpyruvate + L-Isoleucine -> L-Phenylalanine + 3MOP  (cytosol)

166. stearoyl-cardiolipin synthase
   2 Phosphatidylglycerol dioctadecanoyl -> Glycerol + Stearoylcardiolipin (B. subtilis)  (cytosol)

167. (S)-2-Aceto-2-hydroxybutanoate pyruvate-lyase (carboxylating), EC 2.2.1.6
   2-Oxobutyrate + 2-Hydroxyethyl-ThPP -> TPP + 2-Aceto-2-hydroxybutanoate  (cytosol)
   KEGG R04673

168. rxn00050, EC 1.14.13.-
   2 Hydantoin-propionate -> O2 + 2 H+ + 2 4-Imidazolone-5-propanoate  (cytosol)

169. Nucleoside triphosphatase
   3 Phosphate + 3 H+ + Guanosine -> 3 H2O + GTP  (cytosol)

170. (S)-2-methylbutanoyl-CoA:oxygen 2,3-oxidoreductase, EC 1.3.99.2
   2 H2O + 2 Tiglyl-CoA -> O2 + 2 2-Methylbutyryl-CoA  (cytosol)

171. menaquinone biosynthesis protein-related, EC 2.5.1.64, 4.1.1.71, 4.1.3.-
   2-Oxoglutarate + H+ + Isochorismate -> CO2 + Pyruvate + SHCHC  (cytosol)

172. 2-Acetolactate pyruvate-lyase (carboxylating), EC 2.2.1.6
   Pyruvate + 2-Hydroxyethyl-ThPP -> TPP + ALCTT  (cytosol)
   KEGG R03050

173. 2-octaprenyl-6-methoxyphenol hydroxylase
   O2 + 2-Octaprenyl-6-methoxyphenol -> H2O + 2-Octaprenyl-6-methoxy-1,4-benzoquinone  (cytosol)

174. Allantoin amidohydrolase, EC 3.5.2.5
   Allantoate -> H2O + Allantoin  (cytosol)
   KEGG R02424

175. Nitrogen:(NAD) oxidoreductase (N2O-forming), EC 1.7.99.6
   H2O + NAD + N2 -> NADH + H+ + Nitrous oxide  (cytosol)

176. 2-octaprenylphenol hydroxylase
   O2 + 2 2-Octaprenylphenol -> 2 2-Octaprenyl-6-hydroxyphenol  (cytosol)

177. 4-hydroxy-benzyl-alcohol dehydrogenase
   NAD + 4-Hydroxy-benzylalcohol -> NADH + H+ + p-Hydroxybenzaldehyde  (cytosol)

178. rxn12008, EC 2.5.1.-
   Isopentenyldiphosphate + all-trans-Heptaprenyl diphosphate -> PPi + H+ + Farnesylfarnesylgeraniol  (cytosol)
   KEGG R05611

179. coproporphyrinogen oxidase
   2 O2 + 2 H+ + CoproporphyrinogenIII -> 2 CO2 + 2 H2O2 + ProtoporphyrinogenIX  (cytosol)

180. hydrogen peroxide reductase (thioredoxin), EC 1.11.1.-
   H2O2 + trdrd -> 2 H2O + trdox  (cytosol)
   Genes: trxA [TC_RS04200]

181. acetyl-phosphate ammonia:thioredoxin disulfide oxidoreductase(glycine-forming), EC 1.21.4.2
   H2O + NH3 + Acetylphosphate + trdox -> Phosphate + Glycine + H+ + trdrd  (cytosol)
   KEGG R07226